One subsystem of GCA_002959915.1 (dienerlab/2026_strain_course), a genome-scale metabolic model of an organism or community that the file does not name: 23 reactions and 4 genes.

1. D-Ribulose-5-phosphate 3-epimerase, EC 5.1.3.1
   D-Ribulose5-phosphate <-> D-Xylulose5-phosphate  (cytosol)
   Genes: PPDE01000008_1_251

2. ATP:Sedoheptulose 7-phosphate 1-phosphotransferase, EC 2.7.1.11
   ATP + Sedoheptulose7-phosphate -> H+ + ADP + Sedoheptulose 1,7-bisphosphate  (cytosol)
   Genes: PPDE01000008_1_471

3. Sedoheptulose 1,7-bisphosphate D-glyceraldehyde-3-phosphate-lyase, EC 4.1.2.13
   Sedoheptulose 1,7-bisphosphate <-> Glycerone-phosphate + D-Erythrose4-phosphate  (cytosol)
   Genes: PPDE01000008_1_552

4. D-fructose-1,6-bisphosphate D-glyceraldehyde-3-phosphate-lyase (glycerone-phosphate-forming), EC 4.1.2.13
   D-fructose-1,6-bisphosphate <-> Glycerone-phosphate + Glyceraldehyde3-phosphate  (cytosol)
   Genes: PPDE01000008_1_552

5. D-Fructose 1-phosphate D-glyceraldehyde-3-phosphate-lyase, EC 4.1.2.13
   D-fructose-1-phosphate <-> Glycerone-phosphate + D-Glyceraldehyde  (cytosol)
   Genes: PPDE01000008_1_552

6. beta-D-fructose-1,6-bisphosphate D-glyceraldehyde-3-phosphate-lyase (glycerone-phosphate-forming), EC 4.1.2.13
   1,6-di-O-phosphonato-beta-D-fructofuranose <-> Glycerone-phosphate + Glyceraldehyde3-phosphate  (cytosol)
   Genes: PPDE01000008_1_552

7. sedoheptulose-7-phosphate:D-glyceraldehyde-3-phosphate glyceronetransferase, EC 2.2.1.2
   Glyceraldehyde3-phosphate + Sedoheptulose7-phosphate <-> D-fructose-6-phosphate + D-Erythrose4-phosphate  (cytosol)
   Genes: PPDE01000011_1_85

8. ATP:D-fructose-6-phosphate 1-phosphotransferase, EC 2.7.1.11
   ATP + D-fructose-6-phosphate -> H+ + ADP + D-fructose-1,6-bisphosphate  (cytosol)
   Genes: PPDE01000008_1_471

9. CTP:D-fructose-6-phosphate 1-phosphotransferase, EC 2.7.1.11
   CTP + D-fructose-6-phosphate -> H+ + CDP + D-fructose-1,6-bisphosphate  (cytosol)
   Genes: PPDE01000008_1_471

10. UTP:D-fructose-6-phosphate 1-phosphotransferase, EC 2.7.1.11
   UTP + D-fructose-6-phosphate -> H+ + UDP + D-fructose-1,6-bisphosphate  (cytosol)
   Genes: PPDE01000008_1_471

11. ITP:D-fructose-6-phosphate 1-phosphotransferase, EC 2.7.1.11
   ITP + D-fructose-6-phosphate -> H+ + IDP + D-fructose-1,6-bisphosphate  (cytosol)
   Genes: PPDE01000008_1_471

12. CTP:Sedoheptulose 7-phosphate 1-phosphotransferase, EC 2.7.1.11
   CTP + Sedoheptulose7-phosphate -> H+ + CDP + Sedoheptulose 1,7-bisphosphate  (cytosol)
   Genes: PPDE01000008_1_471

13. UTP:Sedoheptulose 7-phosphate 1-phosphotransferase, EC 2.7.1.11
   UTP + Sedoheptulose7-phosphate -> H+ + UDP + Sedoheptulose 1,7-bisphosphate  (cytosol)
   Genes: PPDE01000008_1_471

14. ITP:Sedoheptulose 7-phosphate 1-phosphotransferase, EC 2.7.1.11
   ITP + Sedoheptulose7-phosphate -> H+ + IDP + Sedoheptulose 1,7-bisphosphate  (cytosol)
   Genes: PPDE01000008_1_471

15. ATP:D-tagatose-6-phosphate 1-phosphotransferase, EC 2.7.1.11
   ATP + D-Tagatose 6-phosphate -> H+ + ADP + D-Tagatose 1,6-biphosphate  (cytosol)
   Genes: PPDE01000008_1_471

16. CTP:D-Tagatose 6-phosphate 1-phosphotransferase, EC 2.7.1.11
   CTP + D-Tagatose 6-phosphate -> H+ + CDP + D-Tagatose 1,6-biphosphate  (cytosol)
   Genes: PPDE01000008_1_471

17. UTP:D-Tagatose 6-phosphate 1-phosphotransferase, EC 2.7.1.11
   UTP + D-Tagatose 6-phosphate -> H+ + UDP + D-Tagatose 1,6-biphosphate  (cytosol)
   Genes: PPDE01000008_1_471

18. ITP:D-Tagatose 6-phosphate 1-phosphotransferase, EC 2.7.1.11
   ITP + D-Tagatose 6-phosphate -> H+ + IDP + D-Tagatose 1,6-biphosphate  (cytosol)
   Genes: PPDE01000008_1_471

19. CTP:D-fructose-6-phosphate 1-phosphotransferase, EC 2.7.1.11
   CTP + 6-O-phosphonato-beta-D-fructofuranose -> H+ + CDP + 1,6-di-O-phosphonato-beta-D-fructofuranose  (cytosol)
   Genes: PPDE01000008_1_471

20. UTP:D-fructose-6-phosphate 1-phosphotransferase, EC 2.7.1.11
   UTP + 6-O-phosphonato-beta-D-fructofuranose -> H+ + UDP + 1,6-di-O-phosphonato-beta-D-fructofuranose  (cytosol)
   Genes: PPDE01000008_1_471

21. ITP:D-fructose-6-phosphate 1-phosphotransferase, EC 2.7.1.11
   ITP + 6-O-phosphonato-beta-D-fructofuranose -> H+ + IDP + 1,6-di-O-phosphonato-beta-D-fructofuranose  (cytosol)
   Genes: PPDE01000008_1_471

22. ATP:D-fructose-6-phosphate 1-phosphotransferase, EC 2.7.1.11
   ATP + 6-O-phosphonato-beta-D-fructofuranose -> H+ + ADP + 1,6-di-O-phosphonato-beta-D-fructofuranose  (cytosol)
   Genes: PPDE01000008_1_471

23. Ribulose Phosphate 3 Epimerase, EC 5.1.3.1
   L-ribulose-5-phosphate <-> L-Xylulose 5-phosphate  (cytosol)
   Genes: PPDE01000008_1_251

Genes: PPDE01000008_1_471, PPDE01000008_1_552, PPDE01000008_1_251, PPDE01000011_1_85

Subsystem: formaldehyde assimilation II (assimilatory RuMP Cycle)